Glycine, serine, alanine, and threonine metabolism in Streptococcus agalactiae CCUG 37741
Subsystem of AGORA2 Streptococcus agalactiae CCUG 37741, a genome-scale metabolic model of Streptococcus agalactiae CCUG 37741, version 2.01. It holds 16 reactions and 18 genes.

1. O3-Acetyl-L-serine acetate-lyase (adding 3,4-dihydroxypyridin-1-yl)
   3,4-Dihydroxypyridine + O-Acetyl-L-serine <-> 3-(3,4-Dihydroxypyridin-1-yl)-L-alanine + Acetate + 2 H+  (cytosol)
   Genes: WP_000262516.1 or SAG0064_RS117640

2. aspartate kinase, irreversible
   L-aspartate + ATP -> 4-Phospho-L-aspartate + ADP  (cytosol)
   Genes: 1154813.3.980.peg

3. aspartate-semialdehyde dehydrogenase, EC 1.2.1.11
   L-Aspartate 4-semialdehyde + NADP+ + phosphate <-> 4-Phospho-L-aspartate + H+ + NADPH  (cytosol)
   Genes: 1154813.3.918_2.peg
   MetaNetX MNXR832

4. choline dehydrogenase, EC 1.1.1.-, 1.1.1.1
   Choline + NAD+ -> betaine aldehyde + H+ + NADH  (cytosol)
   Genes: SAG0064_RS117375 or SAG0064_RS117370 or QOR44_RS07990 or SAG0064_RS118340
   Rhea 33054; KEGG R08557; MetaNetX MNXR96697

5. glycine cleavage complex, EC 2.1.2.10
   S-Aminomethyldihydrolipoylprotein + 5,6,7,8-Tetrahydrofolate -> Dihydrolipolprotein + 5,10-Methylenetetrahydrofolate + Ammonium  (cytosol)
   Genes: SAG0064_RS117245 or WP_000686114.1
   MetaNetX MNXR82977

6. Glycine Hydroxymethyltransferase, Reversible, EC 2.1.2.1
   L-serine + 5,6,7,8-Tetrahydrofolate <-> Glycine + H2O + 5,10-Methylenetetrahydrofolate  (cytosol)
   Genes: 1154813.3.32.peg
   Rhea 15484; KEGG R00945; MetaNetX MNXR100142

7. Threonine Aldolase, EC 4.1.2.5
   L-threonine <-> Acetaldehyde + Glycine  (cytosol)
   Genes: 1154813.3.1622.peg
   MetaNetX MNXR5055

8. glycerate dehydrogenase, EC 1.1.1.29
   H+ + 3-hydroxypyruvate + NADH <-> D-glycerate + NAD+  (cytosol)
   Genes: SAG0064_RS113175 or SAG0064_RS113175 or SAG0064_RS113175
   MetaNetX MNXR2769

9. Glycerate dehydrogenase (NADP), EC 1.1.1.79, 1.1.1.81
   H+ + 3-hydroxypyruvate + NADPH <-> D-glycerate + NADP+  (cytosol)
   Genes: SAG0064_RS113175 or SAG0064_RS113175
   MetaNetX MNXR3016

10. homoserine dehydrogenase (NADH), EC 1.1.1.3
   L-homoserine + NAD+ <-> L-Aspartate 4-semialdehyde + H+ + NADH  (cytosol)
   Genes: 1154813.3.590.peg
   MetaNetX MNXR3044

11. homoserine dehydrogenase (NADPH), EC 1.1.1.3
   L-homoserine + NADP+ <-> L-Aspartate 4-semialdehyde + H+ + NADPH  (cytosol)
   Genes: 1154813.3.590.peg
   MetaNetX MNXR3045

12. homoserine kinase, EC 2.7.1.39
   ATP + L-homoserine -> ADP + H+ + O-phosphonato-L-homoserine(2-)  (cytosol)
   Genes: 1154813.3.589_6.peg
   Rhea 13988; KEGG R01771; MetaNetX MNXR100737

13. Threonine Synthase, EC 4.2.3.1
   H2O + O-phosphonato-L-homoserine(2-) -> phosphate + L-threonine  (cytosol)
   Genes: 1154813.3.798.peg
   KEGG R01466; MetaNetX MNXR104846

14. L-Threonine Deaminase, EC 4.3.1.19
   L-threonine -> 2-Oxobutanoate + Ammonium  (cytosol)
   KEGG R00996; MetaNetX MNXR104714

15. Phosphoserine Transaminase, EC 2.6.1.52
   3-phosphonatooxypyruvate(3-) + L-glutamate -> 2-Oxoglutarate + O-Phospho-L-serine  (cytosol)
   Genes: 1154813.3.466_2.peg
   Rhea 14332; KEGG R04173; MetaNetX MNXR103225

16. Phosphoserine Phosphatase (L-Serine), EC 3.1.3.3
   H2O + O-Phospho-L-serine -> phosphate + L-serine  (cytosol)
   Genes: 1154813.3.1057_4.peg
   Rhea 21211; KEGG R00582; MetaNetX MNXR103260